Tryptophan metabolism in Saccharomyces cerevisiae S288C
Subsystem of ecYeastGEM_Std (SysBioChalmers/workshops), a genome-scale metabolic model of Saccharomyces cerevisiae S288C. It holds 45 reactions and 22 genes.

- acetaldehyde [mitochondrion] + H2O [mitochondrion] + NAD [mitochondrion] + 7.7375e-06 prot_P46367 [cytoplasm] → acetate [mitochondrion] + 2 H+ [mitochondrion] + NADH [mitochondrion]. aldehyde dehydrogenase (acetylaldehyde, NAD) (No1), encoded by ALD4 [YOR374W].
- acetaldehyde + H2O + NADP(+) → pmet_r_0175 in the mitochondrion. aldehyde dehydrogenase (acetylaldehyde, NADP) (arm), encoded by ALD5 [YER073W] or ALD4 [YOR374W].
- pmet_r_0175 [mitochondrion] + 7.7375e-06 prot_P40047 [cytoplasm] → acetate [mitochondrion] + 2 H+ [mitochondrion] + NADPH [mitochondrion]. aldehyde dehydrogenase (acetylaldehyde, NADP) (No1), encoded by ALD5 [YER073W].
- 7.7375e-06 prot_P46367 [cytoplasm] + pmet_r_0175 [mitochondrion] → acetate [mitochondrion] + 2 H+ [mitochondrion] + NADPH [mitochondrion]. aldehyde dehydrogenase (acetylaldehyde, NADP) (No2), encoded by ALD4 [YOR374W].
- H2O [mitochondrion] + indol-3-ylacetaldehyde [mitochondrion] + NAD [mitochondrion] + 3.9085e-06 prot_P46367 [cytoplasm] → 2 H+ [mitochondrion] + indole-3-acetate [mitochondrion] + NADH [mitochondrion]. aldehyde dehydrogenase (indole-3-acetaldehyde, NAD) (No1), encoded by ALD4 [YOR374W].
- H2O + indol-3-ylacetaldehyde + NADP(+) → pmet_r_0178 in the mitochondrion. aldehyde dehydrogenase (indole-3-acetaldehyde, NADP) (arm), encoded by ALD5 [YER073W] or ALD4 [YOR374W].
- 3.9085e-06 prot_P40047 [cytoplasm] + pmet_r_0178 [mitochondrion] → 2 H+ [mitochondrion] + indole-3-acetate [mitochondrion] + NADPH [mitochondrion]. aldehyde dehydrogenase (indole-3-acetaldehyde, NADP) (No1), encoded by ALD5 [YER073W].
- 3.9085e-06 prot_P46367 [cytoplasm] + pmet_r_0178 [mitochondrion] → 2 H+ [mitochondrion] + indole-3-acetate [mitochondrion] + NADPH [mitochondrion]. aldehyde dehydrogenase (indole-3-acetaldehyde, NADP) (No2), encoded by ALD4 [YOR374W].
- 4-aminobutanal [mitochondrion] + H2O [mitochondrion] + NAD [mitochondrion] + 3.9085e-06 prot_P46367 [cytoplasm] → gamma-aminobutyrate [mitochondrion] + 2 H+ [mitochondrion] + NADH [mitochondrion]. Aminobutyraldehyde dehydrogenase (No1), encoded by ALD4 [YOR374W].
- 2 hydrogen peroxide + 3.268e-10 prot_P06115 → 2 H2O + oxygen in the cytoplasm. catalase (No1), encoded by CTT1 [YGR088W].
- 2 hydrogen peroxide [peroxisome] + 3.268e-10 prot_P15202 [cytoplasm] → 2 H2O [peroxisome] + oxygen [peroxisome]. catalase (No1), encoded by CTA1 [YDR256C].
- L-tryptophan + oxygen + 2.3148e-05 prot_P47125 → N-formyl-L-kynurenine in the cytoplasm. L-tryptophan:oxygen 2,3-oxidoreductase (decyclizing) (No1), encoded by BNA2 [YJR078W].
- H2O + N-formyl-L-kynurenine + 1.7253e-06 prot_Q04066 → formate + H+ + L-kynurenine in the cytoplasm. N-formyl-L-kynurenine amidohydrolase (No1), encoded by BNA7 [YDR428C].
- H2O + L-kynurenine + 0.0012077 prot_Q05979 → anthranilate + H+ + L-alanine in the cytoplasm. kynureninase (No1), encoded by BNA5 [YLR231C].
- L-alanine + kynurenic acid + 1.8038e-07 prot_P47039 → L-kynurenine + pyruvate in the cytoplasm. kynurenine aminotransferase (reversible) (No1), encoded by BNA3 [YJL060W].
- H+ + L-kynurenine + NADPH + oxygen + 0.00013684 prot_P38169 → 3-hydroxy-L-kynurenine + H2O + NADP(+) in the cytoplasm. kynurenine 3-monooxygenase (No1), encoded by BNA4 [YBL098W].
- 3-hydroxy-L-kynurenine + H2O + 7.9365e-05 prot_Q05979 → 3-hydroxyanthranilate + L-alanine in the cytoplasm. 3-hydroxy-L-kynurenine hydrolase (No1), encoded by BNA5 [YLR231C].
- 3-hydroxyanthranilate + oxygen + 1.1111e-05 prot_P47096 → 2-amino-3-carboxymuconate-6-semialdehyde + H+ in the cytoplasm. 3-hydroxyanthranilate 3,4-dioxygenase (No1), encoded by BNA1 [YJR025C].
- acetaldehyde + H2O + NADP(+) + 1.2626e-05 prot_P54115 → acetate + 2 H+ + NADPH in the cytoplasm. aldehyde dehydrogenase (acetaldehyde, NADP) (No1), encoded by ALD6 [YPL061W].
- H2O + indol-3-ylacetaldehyde + NADP(+) + 1.2626e-05 prot_P54115 → 2 H+ + indole-3-acetate + NADPH in the cytoplasm. aldehyde dehydrogenase (indole-3-acetaldehyde, NADP) (No1), encoded by ALD6 [YPL061W].
- L-kynurenine + pyruvate + 1.382e-06 prot_P47039 → L-alanine + kynurenic acid in the cytoplasm. kynurenine aminotransferase (No1), encoded by BNA3 [YJL060W].
- H+ + 2 N-formyl-L-tyrosine + NADPH + 0.00010808 prot_P21595 + 0.00010808 prot_P21623 → N,N'-diformyldityrosine + NADP(+) in the cytoplasm. N-formyltyrosine oxidase (No1), encoded by DIT2 [YDR402C] and DIT1 [YDR403W].
- cerotic acid [endoplasmic reticulum] + phytosphingosine [endoplasmic reticulum] + 2.1701e-06 prot_P21595 [cytoplasm] → ceramide-2 (C26) [endoplasmic reticulum]. phytoceramidase (No1), encoded by DIT2 [YDR402C].
- 2-oxoadipic acid + L-glutamate → pmet_r_0018 in the cytoplasm. 2-aminoadipate transaminase (arm), encoded by YER152C or ARO8 [YGL202W] or BNA3 [YJL060W].
- pmet_r_0018 + 1.8038e-07 prot_P10356 → 2-oxoglutarate + L-2-aminoadipate in the cytoplasm. 2-aminoadipate transaminase (No1), encoded by YER152C.
- 2-oxoglutarate + L-phenylalanine + 2.3148e-07 prot_P53090 → keto-phenylpyruvate + L-glutamate in the cytoplasm. phenylalanine transaminase (No1), encoded by ARO8 [YGL202W].
- keto-phenylpyruvate + L-glutamate + 2.3148e-07 prot_P53090 → 2-oxoglutarate + L-phenylalanine in the cytoplasm. phenylalanine transaminase (reversible) (No1), encoded by ARO8 [YGL202W].
- 2-oxoglutarate + L-tryptophan + 7.9365e-07 prot_P53090 → indole-3-pyruvate + L-glutamate in the cytoplasm. tryptophan transaminase (No1), encoded by ARO8 [YGL202W].
- 3-(4-hydroxyphenyl)pyruvate + L-glutamate + 2.3148e-07 prot_P53090 → 2-oxoglutarate + L-tyrosine in the cytoplasm. tyrosine transaminase (No1), encoded by ARO8 [YGL202W].
- 2-oxoglutarate + L-2-aminoadipate → pmet_r_0018_REV in the cytoplasm. 2-aminoadipate transaminase (reversible) (arm), encoded by YER152C or ARO8 [YGL202W] or BNA3 [YJL060W].
- 9.992e-07 prot_P10356 + pmet_r_0018_REV → 2-oxoadipic acid + L-glutamate in the cytoplasm. 2-aminoadipate transaminase (reversible) (No1), encoded by YER152C.
- 9.992e-07 prot_P53090 + pmet_r_0018_REV → 2-oxoadipic acid + L-glutamate in the cytoplasm. 2-aminoadipate transaminase (reversible) (No2), encoded by ARO8 [YGL202W].
- 3.6216e-05 prot_P47039 + pmet_r_0018_REV → 2-oxoadipic acid + L-glutamate in the cytoplasm. 2-aminoadipate transaminase (reversible) (No3), encoded by BNA3 [YJL060W].
- 2-oxoglutarate + L-tyrosine + 5.5556e-07 prot_P53090 → 3-(4-hydroxyphenyl)pyruvate + L-glutamate in the cytoplasm. tyrosine transaminase (reversible) (No1), encoded by ARO8 [YGL202W].
- pmet_r_0018 + 2.3148e-07 prot_P53090 → 2-oxoglutarate + L-2-aminoadipate in the cytoplasm. 2-aminoadipate transaminase (No2), encoded by ARO8 [YGL202W].
- pmet_r_0018 + 1.8038e-07 prot_P47039 → 2-oxoglutarate + L-2-aminoadipate in the cytoplasm. 2-aminoadipate transaminase (No3), encoded by BNA3 [YJL060W].
- 2 acetyl-CoA + 3.0864e-07 prot_P41338 → acetoacetyl-CoA + CoA in the cytoplasm. acetyl-CoA C-acetyltransferase (No1), encoded by ERG10 [YPL028W].
- acetoacetyl-CoA + CoA + 5.5556e-11 prot_P41338 → 2 acetyl-CoA in the cytoplasm. acetyl-CoA C-acetyltransferase (reversible) (No1), encoded by ERG10 [YPL028W].
- 2 acetyl-CoA [mitochondrion] + 3.0864e-07 prot_P41338 [cytoplasm] → acetoacetyl-CoA [mitochondrion] + CoA [mitochondrion]. acetyl-CoA C-acetyltransferase (No1), encoded by ERG10 [YPL028W].
- acetoacetyl-CoA [mitochondrion] + CoA [mitochondrion] + 5.5556e-11 prot_P41338 [cytoplasm] → 2 acetyl-CoA [mitochondrion]. acetyl-CoA C-acetyltransferase (reversible) (No1), encoded by ERG10 [YPL028W].
- dihydrolipoamide + NAD → pmet_r_0505 in the mitochondrion. glycine-cleavage complex (lipoamide) (arm), encoded by (GCV3 [YAL044C] and GCV1 [YDR019C] and LPD1 [YFL018C] and GCV2 [YMR189W]) or (KGD2 [YDR148C] and LPD1 [YFL018C] and KGD1 [YIL125W]).
- 3.0899e-07 prot_P09624 [cytoplasm] + 3.0899e-07 prot_P39726 [cytoplasm] + 3.0899e-07 prot_P48015 [cytoplasm] + 3.0899e-07 prot_P49095 [cytoplasm] + pmet_r_0505 [mitochondrion] → H+ [mitochondrion] + lipoamide [mitochondrion] + NADH [mitochondrion]. glycine-cleavage complex (lipoamide) (No1), encoded by GCV3 [YAL044C] and GCV1 [YDR019C] and LPD1 [YFL018C] and GCV2 [YMR189W].
- 2-oxoglutarate [mitochondrion] + H+ [mitochondrion] + lipoamide [mitochondrion] + 9.992e-06 prot_P09624 [cytoplasm] + 9.992e-06 prot_P19262 [cytoplasm] + 9.992e-06 prot_P20967 [cytoplasm] → CO2 [mitochondrion] + S(8)-succinyldihydrolipoamide [mitochondrion]. oxoglutarate dehydrogenase (lipoamide) (No1), encoded by KGD2 [YDR148C] and LPD1 [YFL018C] and KGD1 [YIL125W].
- CoA [mitochondrion] + S(8)-succinyldihydrolipoamide [mitochondrion] + 9.992e-06 prot_P09624 [cytoplasm] + 9.992e-06 prot_P19262 [cytoplasm] + 9.992e-06 prot_P20967 [cytoplasm] → dihydrolipoamide [mitochondrion] + succinyl-CoA [mitochondrion]. oxoglutarate dehydrogenase (dihydrolipoamide S-succinyltransferase) (No1), encoded by KGD2 [YDR148C] and LPD1 [YFL018C] and KGD1 [YIL125W].
- 9.992e-06 prot_P09624 [cytoplasm] + pmet_r_0505 [mitochondrion] + 9.992e-06 prot_P19262 [cytoplasm] + 9.992e-06 prot_P20967 [cytoplasm] → H+ [mitochondrion] + lipoamide [mitochondrion] + NADH [mitochondrion]. glycine-cleavage complex (lipoamide) (No2), encoded by KGD2 [YDR148C] and LPD1 [YFL018C] and KGD1 [YIL125W].

Genes: YER152C, ARO8, BNA3, BNA5, BNA1, ERG10, ALD6, ALD4, ALD5, CTT1, CTA1, GCV3, GCV1, LPD1, GCV2, KGD2, KGD1, BNA4, BNA2, BNA7, DIT2, DIT1